Pathway: Metabolic pathways - Clostridium septicum (part 1 of 5)
KEGG pathway csep01100
Organism: Clostridium septicum (Prokaryotes > Bacteria > Clostridia > Clostridium)
Derived from the reference map by orthology, which does not show that the pathway is active here.
Class: Pathway map

Fatty acid biosynthesis, elongation (module M00083, complete in this genome)
1) Acetyl-[acyl-carrier protein] + Malonyl-[acyl-carrier protein] <=> Acetoacetyl-[acp]. Acetyl-[acyl-carrier protein] + Malonyl-[acyl-carrier protein] <=> Acetoacetyl-[acp] + CO2 + Acyl-carrier protein (R04355, EC 2.3.1.179). Catalysed by 3-oxoacyl-[acyl-carrier-protein] synthase II: fabF (CP523_01240).
2) Acetoacetyl-[acp] <=> (3R)-3-Hydroxybutanoyl-[acyl-carrier protein]. (3R)-3-Hydroxybutanoyl-[acyl-carrier protein] + NADP+ <=> Acetoacetyl-[acp] + NADPH + H+ (R04533, EC 1.1.1.100). Catalysed by 3-oxoacyl-[acyl-carrier protein] reductase: CP523_01245, CP523_14345.
3) (3R)-3-Hydroxybutanoyl-[acyl-carrier protein] <=> But-2-enoyl-[acyl-carrier protein]. (3R)-3-Hydroxybutanoyl-[acyl-carrier protein] <=> But-2-enoyl-[acyl-carrier protein] + H2O (R04428, EC 4.2.1.59). Catalysed by 3-hydroxyacyl-[acyl-carrier-protein] dehydratase: fabZ (CP523_01230).
4) But-2-enoyl-[acyl-carrier protein] <=> Butyryl-[acp]. Butyryl-[acp] + NAD+ <=> But-2-enoyl-[acyl-carrier protein] + NADH + H+ (R04429, EC 1.3.1.9). Catalysed by enoyl-[acyl-carrier protein] reductase II: CP523_01255.
5) Butyryl-[acp] + Malonyl-[acyl-carrier protein] <=> 3-Oxohexanoyl-[acp]. Butyryl-[acp] + Malonyl-[acyl-carrier protein] <=> 3-Oxohexanoyl-[acp] + CO2 + Acyl-carrier protein (R04952, EC 2.3.1.179). Catalysed by 3-oxoacyl-[acyl-carrier-protein] synthase II: fabF.
6) 3-Oxohexanoyl-[acp] <=> (3R)-3-Hydroxyhexanoyl-[acyl-carrier protein]. (3R)-3-Hydroxyhexanoyl-[acyl-carrier protein] + NADP+ <=> 3-Oxohexanoyl-[acp] + NADPH + H+ (R04953, EC 1.1.1.100). Catalysed by 3-oxoacyl-[acyl-carrier protein] reductase: CP523_01245, CP523_14345.
7) (3R)-3-Hydroxyhexanoyl-[acyl-carrier protein] <=> trans-Hex-2-enoyl-[acp]. (3R)-3-Hydroxyhexanoyl-[acyl-carrier protein] <=> trans-Hex-2-enoyl-[acp] + H2O (R04954, EC 4.2.1.59). Catalysed by 3-hydroxyacyl-[acyl-carrier-protein] dehydratase: fabZ.
8) trans-Hex-2-enoyl-[acp] <=> Hexanoyl-[acp]. Hexanoyl-[acp] + NAD+ <=> trans-Hex-2-enoyl-[acp] + NADH + H+ (R04955, EC 1.3.1.9). Catalysed by enoyl-[acyl-carrier protein] reductase II: CP523_01255.
9) Hexanoyl-[acp] + Malonyl-[acyl-carrier protein] <=> 3-Oxooctanoyl-[acp]. Hexanoyl-[acp] + Malonyl-[acyl-carrier protein] <=> 3-Oxooctanoyl-[acp] + CO2 + Acyl-carrier protein (R04957, EC 2.3.1.179). Catalysed by 3-oxoacyl-[acyl-carrier-protein] synthase II: fabF.
10) 3-Oxooctanoyl-[acp] <=> (3R)-3-Hydroxyoctanoyl-[acyl-carrier protein]. (3R)-3-Hydroxyoctanoyl-[acyl-carrier protein] + NADP+ <=> 3-Oxooctanoyl-[acp] + NADPH + H+ (R04536, EC 1.1.1.100). Catalysed by 3-oxoacyl-[acyl-carrier protein] reductase: CP523_01245, CP523_14345.
11) (3R)-3-Hydroxyoctanoyl-[acyl-carrier protein] <=> trans-Oct-2-enoyl-[acp]. (3R)-3-Hydroxyoctanoyl-[acyl-carrier protein] <=> trans-Oct-2-enoyl-[acp] + H2O (R04537, EC 4.2.1.59). Catalysed by 3-hydroxyacyl-[acyl-carrier-protein] dehydratase: fabZ.
12) trans-Oct-2-enoyl-[acp] <=> Octanoyl-[acp]. Octanoyl-[acp] + NAD+ <=> trans-Oct-2-enoyl-[acp] + NADH + H+ (R04958, EC 1.3.1.9). Catalysed by enoyl-[acyl-carrier protein] reductase II: CP523_01255.
13) Octanoyl-[acp] + Malonyl-[acyl-carrier protein] <=> 3-Oxodecanoyl-[acp]. Octanoyl-[acp] + Malonyl-[acyl-carrier protein] <=> 3-Oxodecanoyl-[acp] + CO2 + Acyl-carrier protein (R04960, EC 2.3.1.179). Catalysed by 3-oxoacyl-[acyl-carrier-protein] synthase II: fabF.
14) 3-Oxodecanoyl-[acp] <=> (3R)-3-Hydroxydecanoyl-[acyl-carrier protein]. (3R)-3-Hydroxydecanoyl-[acyl-carrier protein] + NADP+ <=> 3-Oxodecanoyl-[acp] + NADPH (R04534, EC 1.1.1.100). Catalysed by 3-oxoacyl-[acyl-carrier protein] reductase: CP523_01245, CP523_14345.
15) (3R)-3-Hydroxydecanoyl-[acyl-carrier protein] <=> trans-Dec-2-enoyl-[acp]. (3R)-3-Hydroxydecanoyl-[acyl-carrier protein] <=> trans-Dec-2-enoyl-[acp] + H2O (R04535, EC 4.2.1.59). Catalysed by 3-hydroxyacyl-[acyl-carrier-protein] dehydratase: fabZ.
16) trans-Dec-2-enoyl-[acp] <=> Decanoyl-[acp]. Decanoyl-[acp] + NAD+ <=> trans-Dec-2-enoyl-[acp] + NADH + H+ (R04961, EC 1.3.1.9). Catalysed by enoyl-[acyl-carrier protein] reductase II: CP523_01255.
17) Decanoyl-[acp] + Malonyl-[acyl-carrier protein] <=> 3-Oxododecanoyl-[acp]. Decanoyl-[acp] + Malonyl-[acyl-carrier protein] <=> 3-Oxododecanoyl-[acp] + CO2 + Acyl-carrier protein (R04963, EC 2.3.1.179). Catalysed by 3-oxoacyl-[acyl-carrier-protein] synthase II: fabF.
18) 3-Oxododecanoyl-[acp] <=> (3R)-3-Hydroxydodecanoyl-[acyl-carrier protein]. (3R)-3-Hydroxydodecanoyl-[acyl-carrier protein] + NADP+ <=> 3-Oxododecanoyl-[acp] + NADPH + H+ (R04964, EC 1.1.1.100). Catalysed by 3-oxoacyl-[acyl-carrier protein] reductase: CP523_01245, CP523_14345.
19) (3R)-3-Hydroxydodecanoyl-[acyl-carrier protein] <=> trans-Dodec-2-enoyl-[acp]. (3R)-3-Hydroxydodecanoyl-[acyl-carrier protein] <=> trans-Dodec-2-enoyl-[acp] + H2O (R04965, EC 4.2.1.59). Catalysed by 3-hydroxyacyl-[acyl-carrier-protein] dehydratase: fabZ.
20) trans-Dodec-2-enoyl-[acp] <=> Dodecanoyl-[acyl-carrier protein]. Dodecanoyl-[acyl-carrier protein] + NAD+ <=> trans-Dodec-2-enoyl-[acp] + NADH + H+ (R04724, EC 1.3.1.9). Catalysed by enoyl-[acyl-carrier protein] reductase II: CP523_01255.
21) Dodecanoyl-[acyl-carrier protein] + Malonyl-[acyl-carrier protein] <=> 3-Oxotetradecanoyl-[acp]. Dodecanoyl-[acyl-carrier protein] + Malonyl-[acyl-carrier protein] <=> 3-Oxotetradecanoyl-[acp] + CO2 + Acyl-carrier protein (R04726, EC 2.3.1.179). Catalysed by 3-oxoacyl-[acyl-carrier-protein] synthase II: fabF.
22) 3-Oxotetradecanoyl-[acp] <=> (3R)-3-Hydroxytetradecanoyl-[acyl-carrier protein]. (3R)-3-Hydroxytetradecanoyl-[acyl-carrier protein] + NADP+ <=> 3-Oxotetradecanoyl-[acp] + NADPH + H+ (R04566, EC 1.1.1.100). Catalysed by 3-oxoacyl-[acyl-carrier protein] reductase: CP523_01245, CP523_14345.
23) (3R)-3-Hydroxytetradecanoyl-[acyl-carrier protein] <=> trans-Tetradec-2-enoyl-[acp]. (3R)-3-Hydroxytetradecanoyl-[acyl-carrier protein] <=> trans-Tetradec-2-enoyl-[acp] + H2O (R04568, EC 4.2.1.59). Catalysed by 3-hydroxyacyl-[acyl-carrier-protein] dehydratase: fabZ.
24) trans-Tetradec-2-enoyl-[acp] <=> Tetradecanoyl-[acp]. Tetradecanoyl-[acp] + NAD+ <=> trans-Tetradec-2-enoyl-[acp] + NADH + H+ (R04966, EC 1.3.1.9). Catalysed by enoyl-[acyl-carrier protein] reductase II: CP523_01255.
25) Tetradecanoyl-[acp] + Malonyl-[acyl-carrier protein] <=> 3-Oxohexadecanoyl-[acp]. Tetradecanoyl-[acp] + Malonyl-[acyl-carrier protein] <=> 3-Oxohexadecanoyl-[acp] + CO2 + Acyl-carrier protein (R04968, EC 2.3.1.179). Catalysed by 3-oxoacyl-[acyl-carrier-protein] synthase II: fabF.
26) 3-Oxohexadecanoyl-[acp] <=> (3R)-3-Hydroxypalmitoyl-[acyl-carrier protein]. (3R)-3-Hydroxypalmitoyl-[acyl-carrier protein] + NADP+ <=> 3-Oxohexadecanoyl-[acp] + NADPH + H+ (R04543, EC 1.1.1.100). Catalysed by 3-oxoacyl-[acyl-carrier protein] reductase: CP523_01245, CP523_14345.
27) (3R)-3-Hydroxypalmitoyl-[acyl-carrier protein] <=> trans-Hexadec-2-enoyl-[acp]. (3R)-3-Hydroxypalmitoyl-[acyl-carrier protein] <=> trans-Hexadec-2-enoyl-[acp] + H2O (R04544, EC 4.2.1.59). Catalysed by 3-hydroxyacyl-[acyl-carrier-protein] dehydratase: fabZ.
28) trans-Hexadec-2-enoyl-[acp] <=> Hexadecanoyl-[acp]. Hexadecanoyl-[acp] + NAD+ <=> trans-Hexadec-2-enoyl-[acp] + NADH + H+ (R04969, EC 1.3.1.9). Catalysed by enoyl-[acyl-carrier protein] reductase II: CP523_01255.

Cobalamin biosynthesis, anaerobic, uroporphyrinogen III => sirohydrochlorin => cobyrinate a,c-diamide (module M00924, complete in this genome)
1) Uroporphyrinogen III <=> Precorrin 2. 2 S-Adenosyl-L-methionine + Uroporphyrinogen III <=> 2 S-Adenosyl-L-homocysteine + Precorrin 2 (R03194, EC 2.1.1.107). Catalysed by uroporphyrinogen III methyltransferase / synthase: cobA (CP523_03195).
2) Precorrin 2 <=> Sirohydrochlorin. Precorrin 2 + NAD+ <=> Sirohydrochlorin + NADH + H+ (R03947, EC 1.3.1.76). Catalysed by precorrin-2 dehydrogenase: CP523_03205.
3) Sirohydrochlorin <=> Cobalt-sirohydrochlorin. Sirohydrochlorin + Cobalt ion <=> Cobalt-sirohydrochlorin + 2 H+ (R05807, EC 4.99.1.3). Catalysed by sirohydrochlorin cobaltochelatase: CP523_01495, CP523_03180.
4) Cobalt-sirohydrochlorin <=> Cobalt-factor III. Cobalt-sirohydrochlorin + S-Adenosyl-L-methionine <=> Cobalt-factor III + S-Adenosyl-L-homocysteine (R05808, EC 2.1.1.151). Catalysed by precorrin-2/cobalt-factor-2 C20-methyltransferase: CP523_01465.
5) Cobalt-factor III <=> Cobalt-precorrin 4. S-Adenosyl-L-methionine + Cobalt-factor III + Reduced acceptor <=> S-Adenosyl-L-homocysteine + Cobalt-precorrin 4 + Acceptor (R11580, EC 2.1.1.272). Catalysed by precorrin-3B C17-methyltransferase / cobalt-factor III methyltransferase: cobJ (CP523_01450).
6) Cobalt-precorrin 4 <=> Cobalt-precorrin 5A. Cobalt-precorrin 4 + S-Adenosyl-L-methionine <=> Cobalt-precorrin 5A + S-Adenosyl-L-homocysteine (R05810, EC 2.1.1.271). Catalysed by precorrin-4/cobalt-precorrin-4 C11-methyltransferase: cobM (CP523_01460).
7) Cobalt-precorrin 5A <=> Cobalt-precorrin 5B. Cobalt-precorrin 5A + H2O <=> Cobalt-precorrin 5B + Acetaldehyde (R07772, EC 3.7.1.12). Catalysed by cobalt-precorrin 5A hydrolase: CP523_01455.
8) Cobalt-precorrin 5B <=> Cobalt-precorrin 6. Cobalt-precorrin 5B + S-Adenosyl-L-methionine <=> Cobalt-precorrin 6 + S-Adenosyl-L-homocysteine (R07773, EC 2.1.1.195). Catalysed by cobalt-precorrin-5B (C1)-methyltransferase: cbiD (CP523_01480).
9) Cobalt-precorrin 6 <=> Cobalt-dihydro-precorrin 6. Cobalt-precorrin 6 + NADH + H+ <=> Cobalt-dihydro-precorrin 6 + NAD+ (R05812, EC 1.3.1.106). Catalysed by precorrin-6A/cobalt-precorrin-6A reductase: CP523_01445.
10) Cobalt-dihydro-precorrin 6 <=> Cobalt-precorrin 7. Cobalt-dihydro-precorrin 6 + S-Adenosyl-L-methionine <=> Cobalt-precorrin 7 + S-Adenosyl-L-homocysteine + CO2 (R07774, EC 2.1.1.196). Catalysed by cobalt-precorrin-6B (C15)-methyltransferase: cbiT (CP523_01470).
11) Cobalt-precorrin 7 <=> Cobalt-precorrin 8. Cobalt-precorrin 7 + S-Adenosyl-L-methionine <=> Cobalt-precorrin 8 + S-Adenosyl-L-homocysteine (R07775, EC 2.1.1.289). Catalysed by cobalt-precorrin-7 (C5)-methyltransferase: cbiE (CP523_01475).
12) Cobalt-precorrin 8 <=> Cobyrinate (R05814, EC 5.4.99.60). Catalysed by precorrin-8X/cobalt-precorrin-8 methylmutase: cbiC (CP523_01485).
13) Cobyrinate <=> Cob(II)yrinate a,c diamide. Cobyrinate + 2 L-Glutamine + 2 ATP + 2 H2O <=> Cob(II)yrinate a,c diamide + 2 L-Glutamate + 2 ADP + 2 Orthophosphate (R05815, EC 6.3.5.11). Catalysed by cobyrinic acid a,c-diamide synthase: CP523_01490.

Glycolysis (Embden-Meyerhof pathway), glucose => pyruvate (module M00001, complete in this genome)
1) alpha-D-Glucose <=> alpha-D-Glucose 6-phosphate. ATP + alpha-D-Glucose <=> ADP + alpha-D-Glucose 6-phosphate (R01786, EC 2.7.1.2). Catalysed by glucokinase: CP523_05405, CP523_07855.
2) alpha-D-Glucose 6-phosphate <=> D-Fructose 6-phosphate (R13199, EC 5.3.1.9). Catalysed by glucose-6-phosphate isomerase: CP523_09660.
3) D-Fructose 6-phosphate <=> D-Fructose 1,6-bisphosphate. ATP + D-Fructose 6-phosphate <=> ADP + D-Fructose 1,6-bisphosphate (R00756, EC 2.7.1.11). Catalysed by 6-phosphofructokinase 1: pfkA (CP523_06335); ATP-dependent phosphofructokinase / diphosphate-dependent phosphofructokinase: CP523_02900, CP523_13915.
4) D-Fructose 1,6-bisphosphate <=> Glycerone phosphate + D-Glyceraldehyde 3-phosphate (R01068, EC 4.1.2.13). Catalysed by fructose-bisphosphate aldolase, class II: fba (CP523_11530), CP523_11675.
5) Glycerone phosphate <=> D-Glyceraldehyde 3-phosphate. D-Glyceraldehyde 3-phosphate <=> Glycerone phosphate (R01015, EC 5.3.1.1). Catalysed by triosephosphate isomerase (TIM): CP523_03975.
6) D-Glyceraldehyde 3-phosphate <=> 3-Phospho-D-glyceroyl phosphate. D-Glyceraldehyde 3-phosphate + Orthophosphate + NAD+ <=> 3-Phospho-D-glyceroyl phosphate + NADH + H+ (R01061, EC 1.2.1.12). Catalysed by glyceraldehyde 3-phosphate dehydrogenase (phosphorylating): gap (CP523_03985).
7) 3-Phospho-D-glyceroyl phosphate <=> 3-Phospho-D-glycerate. ATP + 3-Phospho-D-glycerate <=> ADP + 3-Phospho-D-glyceroyl phosphate (R01512, EC 2.7.2.3). Catalysed by phosphoglycerate kinase: pgk (CP523_03980).
8) 3-Phospho-D-glycerate <=> 2-Phospho-D-glycerate. 2-Phospho-D-glycerate <=> 3-Phospho-D-glycerate (R01518, EC 5.4.2.11, 5.4.2.12). Catalysed by 2,3-bisphosphoglycerate-dependent phosphoglycerate mutase: CP523_07165; 2,3-bisphosphoglycerate-independent phosphoglycerate mutase: CP523_03960.
9) 2-Phospho-D-glycerate <=> Phosphoenolpyruvate. 2-Phospho-D-glycerate <=> Phosphoenolpyruvate + H2O (R00658, EC 4.2.1.11). Catalysed by enolase 1/2/3: CP523_03650, CP523_03860.
10) Phosphoenolpyruvate <=> Pyruvate. ATP + Pyruvate <=> ADP + Phosphoenolpyruvate (R00200, EC 2.7.1.40). Catalysed by pyruvate kinase: pyk (CP523_06330), pyk (CP523_10560), CP523_13575.

Cobalamin biosynthesis, cobyrinate a,c-diamide => cobalamin (module M00122, complete in this genome)
1) Cob(II)yrinate a,c diamide <=> Adenosyl cobyrinate a,c diamide. 2 ATP + 2 Cob(II)yrinate a,c diamide + [Reduced NADPH---hemoprotein reductase] <=> 2 Triphosphate + 2 Adenosyl cobyrinate a,c diamide + [Oxidized NADPH---hemoprotein reductase] (R12184, EC 2.5.1.17). Catalysed by cob(I)alamin adenosyltransferase: CP523_12935.
2) Adenosyl cobyrinate a,c diamide <=> Adenosyl cobyrinate hexaamide. Adenosyl cobyrinate a,c diamide + 4 L-Glutamine + 4 ATP + 4 H2O <=> Adenosyl cobyrinate hexaamide + 4 L-Glutamate + 4 Orthophosphate + 4 ADP (R05225, EC 6.3.5.10). Catalysed by adenosylcobyric acid synthase: CP523_13000.
3) Adenosyl cobyrinate hexaamide <=> Adenosyl cobinamide. ATP + Adenosyl cobyrinate hexaamide + (R)-1-Aminopropan-2-ol <=> ADP + Orthophosphate + Adenosyl cobinamide (R07302, EC 6.3.1.10). Catalysed by adenosylcobinamide-phosphate synthase: CP523_12960.
4) Adenosyl cobinamide <=> Adenosyl cobinamide phosphate. Adenosyl cobinamide + ATP <=> Adenosyl cobinamide phosphate + ADP (R05221, EC 2.7.1.156). Catalysed by adenosylcobinamide kinase / adenosylcobinamide-phosphate guanylyltransferase: CP523_12940. Alternatively: Adenosyl cobinamide + GTP <=> Adenosyl cobinamide phosphate + GDP (R06558, EC 2.7.1.156). Catalysed by adenosylcobinamide kinase / adenosylcobinamide-phosphate guanylyltransferase: CP523_12940.
  Alternative to steps 3-4: Adenosyl cobyrinate hexaamide <=> Adenosyl cobinamide phosphate. Adenosyl cobyrinate hexaamide + D-1-Aminopropan-2-ol O-phosphate + ATP <=> Adenosyl cobinamide phosphate + ADP + Orthophosphate (R06529, EC 6.3.1.10). Catalysed by adenosylcobinamide-phosphate synthase: CP523_12960.
5) Adenosyl cobinamide phosphate <=> Adenosine-GDP-cobinamide. Adenosyl cobinamide phosphate + GTP <=> Adenosine-GDP-cobinamide + Diphosphate (R05222, EC 2.7.7.62). Catalysed by adenosylcobinamide kinase / adenosylcobinamide-phosphate guanylyltransferase: CP523_12940.
6) New starting compound: Dimethylbenzimidazole <=> N1-(5-Phospho-alpha-D-ribosyl)-5,6-dimethylbenzimidazole. Nicotinate D-ribonucleotide + Dimethylbenzimidazole <=> Nicotinate + N1-(5-Phospho-alpha-D-ribosyl)-5,6-dimethylbenzimidazole + H+ (R04148, EC 2.4.2.21). Catalysed by nicotinate-nucleotide--dimethylbenzimidazole phosphoribosyltransferase: cobT (CP523_12930).
7) N1-(5-Phospho-alpha-D-ribosyl)-5,6-dimethylbenzimidazole <=> alpha-Ribazole. N1-(5-Phospho-alpha-D-ribosyl)-5,6-dimethylbenzimidazole + H2O <=> alpha-Ribazole + Orthophosphate (R04594, EC 3.1.3.73). Catalysed by alpha-ribazole phosphatase: CP523_12955.
8) Adenosine-GDP-cobinamide + alpha-Ribazole <=> Cobamide coenzyme. Cobamide coenzyme + GMP <=> Adenosine-GDP-cobinamide + alpha-Ribazole (R05223, EC 2.7.8.26). Catalysed by adenosylcobinamide-GDP ribazoletransferase: CP523_12945.

Riboflavin biosynthesis, plants and bacteria, GTP => riboflavin/FMN/FAD (module M00125, complete in this genome)
1) GTP <=> 2,5-Diamino-6-(5-phospho-D-ribosylamino)pyrimidin-4(3H)-one. GTP + 4 H2O <=> Formate + 2,5-Diamino-6-(5-phospho-D-ribosylamino)pyrimidin-4(3H)-one + 2 Orthophosphate (R00425, EC 3.5.4.25). Catalysed by 3,4-dihydroxy 2-butanone 4-phosphate synthase / GTP cyclohydrolase II: CP523_14090.
2) 2,5-Diamino-6-(5-phospho-D-ribosylamino)pyrimidin-4(3H)-one <=> 5-Amino-6-(5'-phosphoribosylamino)uracil. 2,5-Diamino-6-(5-phospho-D-ribosylamino)pyrimidin-4(3H)-one + H2O <=> 5-Amino-6-(5'-phosphoribosylamino)uracil + Ammonia (R03459, EC 3.5.4.26). Catalysed by diaminohydroxyphosphoribosylaminopyrimidine deaminase / 5-amino-6-(5-phosphoribosylamino)uracil reductase: ribD (CP523_14080).
3) 5-Amino-6-(5'-phosphoribosylamino)uracil <=> 5-Amino-6-(5'-phospho-D-ribitylamino)uracil. 5-Amino-6-(5'-phospho-D-ribitylamino)uracil + NADP+ <=> 5-Amino-6-(5'-phosphoribosylamino)uracil + NADPH + H+ (R03458, EC 1.1.1.193). Catalysed by diaminohydroxyphosphoribosylaminopyrimidine deaminase / 5-amino-6-(5-phosphoribosylamino)uracil reductase: ribD.
4) 5-Amino-6-(5'-phospho-D-ribitylamino)uracil <=> 5-Amino-6-(1-D-ribitylamino)uracil. 5-Amino-6-(5'-phospho-D-ribitylamino)uracil + H2O <=> 5-Amino-6-(1-D-ribitylamino)uracil + Orthophosphate (R07280, EC 3.1.3.104). Catalysed by 5-amino-6-(5-phospho-D-ribitylamino)uracil phosphatase: CP523_09405.
5) New starting compound: D-Ribulose 5-phosphate <=> L-3,4-Dihydroxybutan-2-one 4-phosphate. D-Ribulose 5-phosphate <=> L-3,4-Dihydroxybutan-2-one 4-phosphate + Formate (R07281, EC 4.1.99.12). Catalysed by 3,4-dihydroxy 2-butanone 4-phosphate synthase / GTP cyclohydrolase II: CP523_14090.
6) 5-Amino-6-(1-D-ribitylamino)uracil + L-3,4-Dihydroxybutan-2-one 4-phosphate <=> 6,7-Dimethyl-8-(D-ribityl)lumazine. 5-Amino-6-(1-D-ribitylamino)uracil + L-3,4-Dihydroxybutan-2-one 4-phosphate <=> 6,7-Dimethyl-8-(D-ribityl)lumazine + 2 H2O + Orthophosphate (R04457, EC 2.5.1.78). Catalysed by 6,7-dimethyl-8-ribityllumazine synthase: CP523_14095.
7) 6,7-Dimethyl-8-(D-ribityl)lumazine <=> Riboflavin. 2 6,7-Dimethyl-8-(D-ribityl)lumazine <=> Riboflavin + 5-Amino-6-(1-D-ribitylamino)uracil (R00066, EC 2.5.1.9). Catalysed by riboflavin synthase: CP523_14085.
8) Riboflavin <=> FMN. ATP + Riboflavin <=> ADP + FMN (R00549, EC 2.7.1.26). Catalysed by riboflavin kinase / FMN adenylyltransferase: CP523_00650.
9) FMN <=> FAD. ATP + FMN <=> Diphosphate + FAD (R00161, EC 2.7.7.2). Catalysed by riboflavin kinase / FMN adenylyltransferase: CP523_00650.

Deoxyribonucleotide biosynthesis, ADP/GDP/CDP/UDP => dATP/dGTP/dCTP/dUTP (module M00053, complete in this genome)
1) ADP <=> dADP. dADP + Thioredoxin disulfide + H2O <=> Thioredoxin + ADP (R02017, EC 1.17.4.1). Catalysed by ribonucleoside-diphosphate reductase alpha chain: CP523_09210; ribonucleoside-diphosphate reductase beta chain: CP523_09215.
2) dADP <=> dATP. ATP + dADP <=> ADP + dATP (R01137, EC 2.7.4.6). Catalysed by nucleoside-diphosphate kinase: CP523_02065.
3) New starting compound: GDP <=> dGDP. dGDP + Thioredoxin disulfide + H2O <=> GDP + Thioredoxin (R02019, EC 1.17.4.1). Catalysed by ribonucleoside-diphosphate reductase alpha chain: CP523_09210; ribonucleoside-diphosphate reductase beta chain: CP523_09215.
4) dGDP <=> dGTP. ATP + dGDP <=> ADP + dGTP (R01857, EC 2.7.4.6). Catalysed by nucleoside-diphosphate kinase: CP523_02065.
5) New starting compound: CDP <=> dCDP. dCDP + Thioredoxin disulfide + H2O <=> Thioredoxin + CDP (R02024, EC 1.17.4.1). Catalysed by ribonucleoside-diphosphate reductase alpha chain: CP523_09210; ribonucleoside-diphosphate reductase beta chain: CP523_09215.
6) dCDP <=> dCTP. ATP + dCDP <=> ADP + dCTP (R02326, EC 2.7.4.6). Catalysed by nucleoside-diphosphate kinase: CP523_02065.
7) New starting compound: UDP <=> dUDP. dUDP + Thioredoxin disulfide + H2O <=> Thioredoxin + UDP (R02018, EC 1.17.4.1). Catalysed by ribonucleoside-diphosphate reductase alpha chain: CP523_09210; ribonucleoside-diphosphate reductase beta chain: CP523_09215.
8) dUDP <=> dUTP. ATP + dUDP <=> ADP + dUTP (R02331, EC 2.7.4.6). Catalysed by nucleoside-diphosphate kinase: CP523_02065.

Lysine biosynthesis, DAP dehydrogenase pathway, aspartate => lysine (module M00526, complete in this genome)
1) L-Aspartate <=> 4-Phospho-L-aspartate. ATP + L-Aspartate <=> ADP + 4-Phospho-L-aspartate (R00480, EC 2.7.2.4). Catalysed by aspartate kinase: CP523_00625.
2) 4-Phospho-L-aspartate <=> L-Aspartate 4-semialdehyde. L-Aspartate 4-semialdehyde + Orthophosphate + NADP+ <=> 4-Phospho-L-aspartate + NADPH + H+ (R02291, EC 1.2.1.11). Catalysed by aspartate-semialdehyde dehydrogenase: CP523_14525.
3) L-Aspartate 4-semialdehyde <=> (2S,4S)-4-Hydroxy-2,3,4,5-tetrahydrodipicolinate. L-Aspartate 4-semialdehyde + Pyruvate <=> (2S,4S)-4-Hydroxy-2,3,4,5-tetrahydrodipicolinate + H2O (R10147, EC 4.3.3.7). Catalysed by 4-hydroxy-tetrahydrodipicolinate synthase: CP523_14520.
4) (2S,4S)-4-Hydroxy-2,3,4,5-tetrahydrodipicolinate <=> 2,3,4,5-Tetrahydrodipicolinate. 2,3,4,5-Tetrahydrodipicolinate + NAD+ + H2O <=> (2S,4S)-4-Hydroxy-2,3,4,5-tetrahydrodipicolinate + NADH + H+ (R04198, EC 1.17.1.8). Catalysed by 4-hydroxy-tetrahydrodipicolinate reductase: CP523_14515. Alternatively: 2,3,4,5-Tetrahydrodipicolinate + NADP+ + H2O <=> (2S,4S)-4-Hydroxy-2,3,4,5-tetrahydrodipicolinate + NADPH + H+ (R04199, EC 1.17.1.8). Catalysed by 4-hydroxy-tetrahydrodipicolinate reductase: CP523_14515.
5) 2,3,4,5-Tetrahydrodipicolinate <=> L-2-Amino-6-oxoheptanedioate. L-2-Amino-6-oxoheptanedioate <=> 2,3,4,5-Tetrahydrodipicolinate + H2O (R04336). Non-enzymatic.
6) L-2-Amino-6-oxoheptanedioate <=> meso-2,6-Diaminoheptanedioate. meso-2,6-Diaminoheptanedioate + NADP+ + H2O <=> L-2-Amino-6-oxoheptanedioate + Ammonia + NADPH + H+ (R02755, EC 1.4.1.16). Catalysed by diaminopimelate dehydrogenase: CP523_01845.
7) meso-2,6-Diaminoheptanedioate <=> L-Lysine. meso-2,6-Diaminoheptanedioate <=> L-Lysine + CO2 (R00451, EC 4.1.1.20). Catalysed by diaminopimelate decarboxylase: lysA (CP523_06080).

UDP-MurNAc biosynthesis, Fru-6P => UDP-MurNAc (module M00995, complete in this genome)
1) D-Fructose 6-phosphate <=> D-Glucosamine 6-phosphate. L-Glutamine + D-Fructose 6-phosphate <=> L-Glutamate + D-Glucosamine 6-phosphate (R00768, EC 2.6.1.16). Catalysed by glutamine---fructose-6-phosphate transaminase (isomerizing): glmS (CP523_09370).
2) D-Glucosamine 6-phosphate <=> alpha-D-Glucosamine 1-phosphate. alpha-D-Glucosamine 1-phosphate <=> D-Glucosamine 6-phosphate (R02060, EC 5.4.2.10). Catalysed by phosphoglucosamine mutase: CP523_09295.
3) alpha-D-Glucosamine 1-phosphate <=> N-Acetyl-alpha-D-glucosamine 1-phosphate. Acetyl-CoA + alpha-D-Glucosamine 1-phosphate <=> CoA + N-Acetyl-alpha-D-glucosamine 1-phosphate (R05332, EC 2.3.1.157). Catalysed by bifunctional UDP-N-acetylglucosamine pyrophosphorylase / glucosamine-1-phosphate N-acetyltransferase: glmU (CP523_08495).
4) N-Acetyl-alpha-D-glucosamine 1-phosphate <=> UDP-N-acetyl-alpha-D-glucosamine. UTP + N-Acetyl-alpha-D-glucosamine 1-phosphate <=> Diphosphate + UDP-N-acetyl-alpha-D-glucosamine (R00416, EC 2.7.7.23). Catalysed by bifunctional UDP-N-acetylglucosamine pyrophosphorylase / glucosamine-1-phosphate N-acetyltransferase: glmU.
5) UDP-N-acetyl-alpha-D-glucosamine <=> UDP-N-acetyl-3-(1-carboxyvinyl)-D-glucosamine. Phosphoenolpyruvate + UDP-N-acetyl-alpha-D-glucosamine <=> UDP-N-acetyl-3-(1-carboxyvinyl)-D-glucosamine + Orthophosphate (R00660, EC 2.5.1.7). Catalysed by UDP-N-acetylglucosamine 1-carboxyvinyltransferase: CP523_07395, murA (CP523_10215).
6) UDP-N-acetyl-3-(1-carboxyvinyl)-D-glucosamine <=> UDP-N-acetylmuramate. UDP-N-acetylmuramate + NAD+ <=> UDP-N-acetyl-3-(1-carboxyvinyl)-D-glucosamine + NADH + H+ (R03191, EC 1.3.1.98). Catalysed by UDP-N-acetylmuramate dehydrogenase: CP523_06405. Alternatively: UDP-N-acetylmuramate + NADP+ <=> UDP-N-acetyl-3-(1-carboxyvinyl)-D-glucosamine + NADPH + H+ (R03192, EC 1.3.1.98). Catalysed by UDP-N-acetylmuramate dehydrogenase: CP523_06405.

De novo pyrimidine biosynthesis, glutamine (+ PRPP) => UMP (module M00051, complete in this genome)
1) L-Glutamine <=> Carbamoyl phosphate. 2 ATP + L-Glutamine + HCO3- + H2O <=> 2 ADP + Orthophosphate + L-Glutamate + Carbamoyl phosphate (R00575, EC 6.3.5.5). Catalysed by carbamoyl-phosphate synthase large subunit: CP523_08070; carbamoyl-phosphate synthase small subunit: CP523_08065.
2) Carbamoyl phosphate <=> N-Carbamoyl-L-aspartate. Carbamoyl phosphate + L-Aspartate <=> Orthophosphate + N-Carbamoyl-L-aspartate (R01397, EC 2.1.3.2). Catalysed by aspartate carbamoyltransferase catalytic subunit: CP523_13935; aspartate carbamoyltransferase regulatory subunit: CP523_13940.
3) N-Carbamoyl-L-aspartate <=> (S)-Dihydroorotate. (S)-Dihydroorotate + H2O <=> N-Carbamoyl-L-aspartate (R01993, EC 3.5.2.3). Catalysed by dihydroorotase: CP523_13945.
4) (S)-Dihydroorotate <=> Orotate. (S)-Dihydroorotate + NAD+ <=> Orotate + H+ + NADH (R01869, EC 1.3.1.14). Catalysed by dihydroorotate dehydrogenase electron transfer subunit: CP523_13955; dihydroorotate dehydrogenase (NAD+) catalytic subunit: CP523_13960.
5) Orotate + 5-Phospho-alpha-D-ribose 1-diphosphate <=> Orotidine 5'-phosphate. Orotidine 5'-phosphate + Diphosphate <=> Orotate + 5-Phospho-alpha-D-ribose 1-diphosphate (R01870, EC 2.4.2.10). Catalysed by orotate phosphoribosyltransferase: CP523_00285.
6) Orotidine 5'-phosphate <=> UMP. Orotidine 5'-phosphate <=> UMP + CO2 (R00965, EC 4.1.1.23). Catalysed by orotidine-5'-phosphate decarboxylase: pyrF (CP523_13950).

Pyrimidine deoxyribonucleotide biosynthesis, UDP => dTTP (module M00938, complete in this genome)
1) UDP <=> dUDP. Reaction R02018 (CP523_09210, CP523_09215), as in step 7 of module M00053.
2) dUDP <=> dUTP. Reaction R02331 (CP523_02065), as in step 8 of module M00053.
3) dUTP <=> dUMP. dUTP + H2O <=> dUMP + Diphosphate (R02100, EC 3.6.1.23). Catalysed by dUTP diphosphatase: CP523_02950.
4) dUMP <=> dTMP. dUMP + 5,10-Methylenetetrahydrofolate <=> Dihydrofolate + dTMP (R02101, EC 2.1.1.45). Catalysed by thymidylate synthase: CP523_07065.
5) dTMP <=> dTDP. ATP + dTMP <=> ADP + dTDP (R02094, EC 2.7.4.9). Catalysed by dTMP kinase: CP523_08750.
6) dTDP <=> dTTP. ATP + dTDP <=> ADP + dTTP (R02093, EC 2.7.4.6). Catalysed by nucleoside-diphosphate kinase: CP523_02065.

Guanine ribonucleotide biosynthesis, IMP => GDP,GTP (module M00050, complete in this genome)
1) IMP <=> Xanthosine 5'-phosphate. IMP + NAD+ + H2O <=> Xanthosine 5'-phosphate + NADH + H+ (R01130, EC 1.1.1.205). Catalysed by IMP dehydrogenase: CP523_09650.
2) Xanthosine 5'-phosphate <=> GMP. ATP + Xanthosine 5'-phosphate + Ammonia <=> AMP + Diphosphate + GMP (R01230, EC 6.3.5.2). Catalysed by GMP synthase (glutamine-hydrolysing): CP523_09655. Alternatively: ATP + Xanthosine 5'-phosphate + L-Glutamine + H2O <=> AMP + Diphosphate + GMP + L-Glutamate (R01231, EC 6.3.5.2). Catalysed by GMP synthase (glutamine-hydrolysing): CP523_09655.
3) GMP <=> GDP. ATP + GMP <=> ADP + GDP (R00332, EC 2.7.4.8). Catalysed by guanylate kinase: CP523_00980.
4) GDP <=> GTP. ATP + GDP <=> ADP + GTP (R00330, EC 2.7.4.6). Catalysed by nucleoside-diphosphate kinase: CP523_02065.

Pyrimidine ribonucleotide biosynthesis, UMP => UDP/UTP,CDP/CTP (module M00052, complete in this genome)
1) UMP <=> UDP. ATP + UMP <=> ADP + UDP (R00158, EC 2.7.4.22). Catalysed by uridylate kinase: CP523_00735.
2) UDP <=> UTP. ATP + UDP <=> ADP + UTP (R00156, EC 2.7.4.6). Catalysed by nucleoside-diphosphate kinase: CP523_02065.
3) UTP <=> CTP. ATP + UTP + Ammonia <=> ADP + Orthophosphate + CTP (R00571, EC 6.3.4.2). Catalysed by CTP synthase: CP523_10085. Alternatively: ATP + UTP + L-Glutamine + H2O <=> ADP + Orthophosphate + CTP + L-Glutamate (R00573, EC 6.3.4.2). Catalysed by CTP synthase: CP523_10085.
4) CTP <=> CDP. ATP + CDP <=> ADP + CTP (R00570, EC 2.7.4.6). Catalysed by nucleoside-diphosphate kinase: CP523_02065.

Pantothenate biosynthesis, valine/L-aspartate => pantothenate (module M00119, complete in this genome)
1) L-Valine <=> 3-Methyl-2-oxobutanoic acid. L-Valine + 2-Oxoglutarate <=> 3-Methyl-2-oxobutanoic acid + L-Glutamate (R01214, EC 2.6.1.42). Catalysed by branched-chain amino acid aminotransferase: CP523_02775, CP523_03160.
2) 3-Methyl-2-oxobutanoic acid <=> 2-Dehydropantoate. 5,10-Methylenetetrahydrofolate + 3-Methyl-2-oxobutanoic acid + H2O <=> Tetrahydrofolate + 2-Dehydropantoate (R01226, EC 2.1.2.11). Catalysed by 3-methyl-2-oxobutanoate hydroxymethyltransferase: panB (CP523_07825).
3) 2-Dehydropantoate <=> (R)-Pantoate. (R)-Pantoate + NADP+ <=> 2-Dehydropantoate + NADPH + H+ (R02472, EC 1.1.1.169). Catalysed by 2-dehydropantoate 2-reductase: CP523_03740.
4) New starting compound: L-Aspartate <=> beta-Alanine. L-Aspartate <=> beta-Alanine + CO2 (R00489, EC 4.1.1.11). Catalysed by aspartate 1-decarboxylase: CP523_07835.
5) (R)-Pantoate + beta-Alanine <=> Pantothenate. ATP + (R)-Pantoate + beta-Alanine <=> AMP + Diphosphate + Pantothenate (R02473, EC 6.3.2.1). Catalysed by pantoate--beta-alanine ligase: CP523_07830.

Pentose phosphate pathway, non-oxidative phase, fructose-6P => ribose-5P (module M00007, complete in this genome)
1) D-Fructose 6-phosphate + D-Glyceraldehyde 3-phosphate <=> D-Erythrose 4-phosphate + D-Xylulose 5-phosphate (R01067, EC 2.2.1.1). Catalysed by transketolase: CP523_05215, CP523_05220, CP523_06500, CP523_06505.
2) D-Erythrose 4-phosphate + D-Fructose 6-phosphate <=> Sedoheptulose 7-phosphate + D-Glyceraldehyde 3-phosphate. Sedoheptulose 7-phosphate + D-Glyceraldehyde 3-phosphate <=> D-Erythrose 4-phosphate + D-Fructose 6-phosphate (R08575, EC 2.2.1.2). Catalysed by transaldolase: fsa (CP523_05210).
3) Sedoheptulose 7-phosphate + D-Glyceraldehyde 3-phosphate <=> D-Ribose 5-phosphate + D-Xylulose 5-phosphate (R01641, EC 2.2.1.1). Catalysed by transketolase: CP523_05215, CP523_05220, CP523_06500, CP523_06505.
4) D-Xylulose 5-phosphate <=> D-Ribulose 5-phosphate. D-Ribulose 5-phosphate <=> D-Xylulose 5-phosphate (R01529, EC 5.1.3.1). Catalysed by ribulose-phosphate 3-epimerase: CP523_00920.
5) D-Ribulose 5-phosphate <=> D-Ribose 5-phosphate. D-Ribose 5-phosphate <=> D-Ribulose 5-phosphate (R01056, EC 5.3.1.6). Catalysed by ribose 5-phosphate isomerase B: rpiB (CP523_10130).

Coenzyme A biosynthesis, pantothenate => CoA (module M00120, complete in this genome)
1) Pantothenate <=> D-4'-Phosphopantothenate. ATP + Pantothenate <=> ADP + D-4'-Phosphopantothenate (R03018, EC 2.7.1.33). Catalysed by type III pantothenate kinase: CP523_08640.
2) D-4'-Phosphopantothenate <=> (R)-4'-Phosphopantothenoyl-L-cysteine. CTP + D-4'-Phosphopantothenate + L-Cysteine <=> CMP + Diphosphate + (R)-4'-Phosphopantothenoyl-L-cysteine (R04231, EC 6.3.2.5). Catalysed by phosphopantothenoylcysteine decarboxylase / phosphopantothenate---cysteine ligase: coaBC (CP523_00970).
3) (R)-4'-Phosphopantothenoyl-L-cysteine <=> Pantetheine 4'-phosphate. (R)-4'-Phosphopantothenoyl-L-cysteine <=> Pantetheine 4'-phosphate + CO2 (R03269, EC 4.1.1.36). Catalysed by phosphopantothenoylcysteine decarboxylase / phosphopantothenate---cysteine ligase: coaBC.
